Caprolactam degradation - Xanthomonas citri pv. citri NT17
KEGG pathway xcn00930
Organism: Xanthomonas citri pv. citri NT17 (Prokaryotes > Bacteria > other Gammaproteobacteria > Xanthomonas)
Genes are placed on KEGG's reference pathway by orthology. The organism may not use every step.
Class: Metabolism > Xenobiotics biodegradation and metabolism

Reactions:
- epsilon-Caprolactone => 6-Hydroxyhexanoic acid. epsilon-Caprolactone + H2O <=> 6-Hydroxyhexanoic acid (R03751, EC 3.1.1.17). Catalysed by gluconolactonase: J169_00666, J169_04426.
- 5-Carboxy-2-pentenoyl-CoA => (3S)-3-Hydroxyadipyl-CoA. 5-Carboxy-2-pentenoyl-CoA + H2O <=> (3S)-3-Hydroxyadipyl-CoA (R06942, EC 4.2.1.17). Catalysed by 3-hydroxyacyl-CoA dehydrogenase / enoyl-CoA hydratase / 3-hydroxybutyryl-CoA epimerase: J169_01458.
- (3S)-3-Hydroxyadipyl-CoA => 3-Oxoadipyl-CoA. (3S)-3-Hydroxyadipyl-CoA + NAD+ <=> 3-Oxoadipyl-CoA + NADH + H+ (R06941, EC 1.1.1.35). Catalysed by 3-hydroxyacyl-CoA dehydrogenase / enoyl-CoA hydratase / 3-hydroxybutyryl-CoA epimerase: J169_01458.
